Pathway: Glutathione metabolism - Serratia marcescens subsp. marcescens Db11
KEGG pathway smac00480
Organism: Serratia marcescens subsp. marcescens Db11 (Prokaryotes > Bacteria > Enterobacteria > Serratia)
Genes are placed on KEGG's reference pathway by orthology. The organism may not use every step.
Class: Metabolism > Metabolism of other amino acids

Glutathione biosynthesis, glutamate => glutathione (module M00118, complete in this genome)
Step 1: L-Glutamate => gamma-L-Glutamyl-L-cysteine. ATP + L-Glutamate + L-Cysteine <=> ADP + Orthophosphate + gamma-L-Glutamyl-L-cysteine (R00894, EC 6.3.2.2). Catalysed by glutamate---cysteine ligase: gshA (SMDB11_0166); glutamate---cysteine ligase / carboxylate-amine ligase: SMDB11_2317.
Step 2: gamma-L-Glutamyl-L-cysteine => Glutathione. ATP + gamma-L-Glutamyl-L-cysteine + Glycine <=> ADP + Orthophosphate + Glutathione (R00497, EC 6.3.2.3). Catalysed by glutathione synthase: gshB (SMDB11_3432).

Further reactions
5-Oxoproline => L-Glutamate. ATP + 5-Oxoproline + 2 H2O <=> ADP + Orthophosphate + L-Glutamate (R00251, EC 3.5.2.9). Catalysed by 5-oxoprolinase (ATP-hydrolysing) subunit A: SMDB11_0500; 5-oxoprolinase (ATP-hydrolysing) subunit B: SMDB11_0498; 5-oxoprolinase (ATP-hydrolysing) subunit C: SMDB11_0499.
NADPH + Glutathione disulfide => NADP+ + Glutathione. 2 Glutathione + NADP+ <=> Glutathione disulfide + NADPH + H+ (R00115, EC 1.8.1.7). Catalysed by glutathione reductase (NADPH): gor (SMDB11_3952).
Glutathione => Glutathione disulfide. Hydrogen peroxide + 2 Glutathione <=> Glutathione disulfide + 2 H2O (R00274, EC 1.11.1.9). Catalysed by glutathione peroxidase: btuE (SMDB11_1426), SMDB11_1445.
Glutathione => Cys-Gly + L-Glutamate. Glutathione + H2O <=> Cys-Gly + L-Glutamate (R00494, EC 3.4.19.13). Catalysed by gamma-glutamyltranspeptidase / glutathione hydrolase: ggt (SMDB11_0309), SMDB11_1749.
Cys-Gly => Glycine + L-Cysteine. Cys-Gly + H2O <=> L-Cysteine + Glycine (R00899, EC 3.4.11.1, 3.4.11.2, 3.4.11.23, 3.4.13.-). Catalysed by leucyl aminopeptidase: pepA (SMDB11_4615); aminopeptidase N: pepN (SMDB11_1018); dipeptidase D: pepD (SMDB11_0220); PepB aminopeptidase: pepB (SMDB11_3010).
Glutathione + L-Amino acid => (5-L-Glutamyl)-L-amino acid + Cys-Gly. Glutathione + L-Amino acid <=> Cys-Gly + (5-L-Glutamyl)-L-amino acid (R01262, EC 2.3.2.2). Catalysed by gamma-glutamyltranspeptidase / glutathione hydrolase: ggt, SMDB11_1749.
RX + Glutathione => R-S-Glutathione. RX + Glutathione <=> Halide + R-S-Glutathione (R03522, EC 2.5.1.18). Catalysed by glutathione S-transferase: SMDB11_3542, SMDB11_0899, SMDB11_0699, SMDB11_2364, SMDB11_3687, gst (SMDB11_1495), SMDB11_0973.
R-S-Glutathione => R-S-Cysteinylglycine + L-Glutamate. R-S-Glutathione + H2O <=> R-S-Cysteinylglycine + L-Glutamate (R03916, EC 2.3.2.2). Catalysed by gamma-glutamyltranspeptidase / glutathione hydrolase: ggt, SMDB11_1749.
R-S-Cysteinylglycine => S-Substituted L-cysteine + Glycine. R-S-Cysteinylglycine + H2O <=> S-Substituted L-cysteine + Glycine (R04951, EC 3.4.11.1, 3.4.11.2, 3.4.11.23, 3.4.13.-). Catalysed by leucyl aminopeptidase: pepA; aminopeptidase N: pepN; dipeptidase D: pepD; PepB aminopeptidase: pepB.
Glutathione <=> Cys-Gly + 5-Oxoproline (R11861, EC 4.3.2.7). Catalysed by glutathione-specific gamma-glutamylcyclotransferase: chaC (SMDB11_2169).
Glutathione => Glutathione disulfide. 2 Glutathione + ROOH <=> Glutathione disulfide + H2O + ROH (R12578, EC 1.11.1.27). Catalysed by glutathione-dependent peroxiredoxin: SMDB11_3998.
NADP+ => NADPH. Isocitrate + NADP+ <=> 2-Oxoglutarate + CO2 + NADPH + H+ (R00267, EC 1.1.1.42). Catalysed by isocitrate dehydrogenase: icdA (SMDB11_1310).
NADP+ => NADPH. 6-Phospho-D-gluconate + NADP+ <=> D-Ribulose 5-phosphate + CO2 + NADPH + H+ (R01528, EC 1.1.1.44). Catalysed by 6-phosphogluconate dehydrogenase: gnd (SMDB11_0879).
NADP+ => NADPH. beta-D-Glucose 6-phosphate + NADP+ <=> D-Glucono-1,5-lactone 6-phosphate + NADPH + H+ (R02736, EC 1.1.1.363, 1.1.1.49). Catalysed by glucose-6-phosphate 1-dehydrogenase: zwf (SMDB11_2035).
L-Ornithine => Putrescine. L-Ornithine <=> Putrescine + CO2 (R00670, EC 4.1.1.17). Catalysed by ornithine decarboxylase: speF (SMDB11_4579), speF (SMDB11_3451).
Putrescine => Spermidine. S-Adenosylmethioninamine + Putrescine <=> 5'-Methylthioadenosine + Spermidine (R01920, EC 2.5.1.16). Catalysed by spermidine synthase: speE (SMDB11_3413).
Cadaverine => Aminopropylcadaverine. S-Adenosylmethioninamine + Cadaverine <=> 5'-Methylthioadenosine + Aminopropylcadaverine (R08359, EC 2.5.1.16). Catalysed by spermidine synthase: speE.

Modules complete in this genome
Glutathione biosynthesis, glutamate => glutathione (M00118)
